# Butanoate metabolism - Streptomyces sp. PBH53
KEGG pathway stpb00650
Organism: Streptomyces sp. PBH53 (Prokaryotes > Bacteria > Actinomycetota > Streptomyces)
Genes are placed on KEGG's reference pathway by orthology. The organism may not use every step.
Class: Metabolism > Carbohydrate metabolism

## GABA (gamma-Aminobutyrate) shunt (module M00027, complete in this genome)
(1) L-Glutamate => 4-Aminobutanoate. L-Glutamate <=> 4-Aminobutanoate + CO2 (R00261, EC 4.1.1.15). Catalysed by glutamate decarboxylase: QR97_13045.
(2) 4-Aminobutanoate <=> Succinate semialdehyde. 4-Aminobutanoate + 2-Oxoglutarate <=> Succinate semialdehyde + L-Glutamate (R01648, EC 2.6.1.19). Catalysed by 4-aminobutyrate aminotransferase: QR97_32960; 4-aminobutyrate aminotransferase / (S)-3-amino-2-methylpropionate transaminase / 5-aminovalerate transaminase: QR97_19225.
(3) Succinate semialdehyde => Succinate. Succinate semialdehyde + NAD+ + H2O <=> Succinate + NADH + H+ (R00713, EC 1.2.1.16). Catalysed by succinate-semialdehyde dehydrogenase / glutarate-semialdehyde dehydrogenase: QR97_20290, gabD2 (QR97_25025). Alternatively: Succinate semialdehyde + NADP+ + H2O <=> Succinate + NADPH + H+ (R00714, EC 1.2.1.16, 1.2.1.79). Catalysed by succinate-semialdehyde dehydrogenase / glutarate-semialdehyde dehydrogenase: QR97_20290, gabD2.

## Ketone body biosynthesis, acetyl-CoA => acetoacetate/3-hydroxybutyrate/acetone (module M00088, partly present)
(1) Acetyl-CoA <=> Acetoacetyl-CoA. 2 Acetyl-CoA <=> CoA + Acetoacetyl-CoA (R00238, EC 2.3.1.9). Catalysed by acetyl-CoA C-acetyltransferase: QR97_06590, QR97_08440, QR97_18070, QR97_19100, QR97_28385.
(2) Acetoacetyl-CoA + Acetyl-CoA => (S)-3-Hydroxy-3-methylglutaryl-CoA. (S)-3-Hydroxy-3-methylglutaryl-CoA + CoA <=> Acetyl-CoA + H2O + Acetoacetyl-CoA (R01978, EC 2.3.3.10). Catalysed by hydroxymethylglutaryl-CoA synthase: QR97_26165.
(3) (S)-3-Hydroxy-3-methylglutaryl-CoA => Acetoacetate + Acetyl-CoA. (S)-3-Hydroxy-3-methylglutaryl-CoA <=> Acetyl-CoA + Acetoacetate (R01360, EC 4.1.3.4). Catalysed by hydroxymethylglutaryl-CoA lyase: QR97_06925.
(4) Acetoacetate <=> (R)-3-Hydroxybutanoate. (R)-3-Hydroxybutanoate + NAD+ <=> Acetoacetate + NADH + H+ (R01361, EC 1.1.1.30). Catalysed by 3-hydroxybutyrate dehydrogenase: QR97_32775.
(5) From the product of step 3: Acetoacetate => Acetone. Reaction R01366. No gene is listed for this step.

## Further reactions
* Acetoacetate <=> Acetoacetyl-CoA. Succinyl-CoA + Acetoacetate <=> Succinate + Acetoacetyl-CoA (R00410, EC 2.8.3.5). Catalysed by 3-oxoacid CoA-transferase subunit A: QR97_17965; 3-oxoacid CoA-transferase subunit B: QR97_17960.
* Acetoacetate => Acetoacetyl-CoA. ATP + Acetoacetate + CoA <=> AMP + Diphosphate + Acetoacetyl-CoA (R01357, EC 6.2.1.16). Catalysed by acetoacetyl-CoA synthetase: QR97_30235.
* Propan-2-ol <=> Acetone. Propan-2-ol + NAD+ <=> Acetone + NADH + H+ (R10703, EC 1.1.1.-). Catalysed by alcohol dehydrogenase: QR97_36690.
* Succinate <=> Fumarate. Quinone + Succinate <=> Hydroquinone + Fumarate (R02164, EC 1.3.5.1). Catalysed by succinate dehydrogenase flavoprotein subunit: sdhA (QR97_04675), QR97_14330, sdhA (QR97_34320); succinate dehydrogenase iron-sulfur subunit: QR97_04680, QR97_14325, QR97_34315; succinate dehydrogenase cytochrome b subunit: QR97_14340, QR97_34325; succinate dehydrogenase membrane anchor subunit: QR97_14335.
* Pyruvate => (S)-2-Acetolactate. (S)-2-Acetolactate + CO2 <=> 2 Pyruvate (R00226, EC 2.2.1.6). Catalysed by acetolactate synthase I/II/III large subunit: QR97_06865, QR97_09095; acetolactate synthase I/III small subunit: QR97_09100.
* Pyruvate => Acetyl-CoA. 2 Reduced ferredoxin + Acetyl-CoA + CO2 + 2 H+ <=> 2 Oxidized ferredoxin + Pyruvate + CoA (R01196, EC 1.2.7.11). Catalysed by 2-oxoglutarate/2-oxoacid ferredoxin oxidoreductase subunit alpha: QR97_06305; 2-oxoglutarate/2-oxoacid ferredoxin oxidoreductase subunit beta: QR97_06310.
* Crotonoyl-CoA <=> (S)-3-Hydroxybutanoyl-CoA. (S)-3-Hydroxybutanoyl-CoA <=> Crotonoyl-CoA + H2O (R03026, EC 4.2.1.17). Catalysed by enoyl-CoA hydratase: QR97_08775; 3-hydroxyacyl-CoA dehydrogenase / enoyl-CoA hydratase / 3-hydroxybutyryl-CoA epimerase: QR97_18075.
* (S)-3-Hydroxybutanoyl-CoA <=> Acetoacetyl-CoA. (S)-3-Hydroxybutanoyl-CoA + NAD+ <=> Acetoacetyl-CoA + NADH + H+ (R01975, EC 1.1.1.35). Catalysed by 3-hydroxyacyl-CoA dehydrogenase / enoyl-CoA hydratase / 3-hydroxybutyryl-CoA epimerase: QR97_18075.
* (S)-3-Hydroxybutanoyl-CoA <=> Acetoacetyl-CoA. (S)-3-Hydroxybutanoyl-CoA + NADP+ <=> Acetoacetyl-CoA + NADPH + H+ (R01976, EC 1.1.1.157). Catalysed by 3-hydroxybutyryl-CoA dehydrogenase: QR97_08360, QR97_10765, QR97_29540, QR97_30500.
* (S)-3-Hydroxybutanoyl-CoA <=> (R)-3-Hydroxybutanoyl-CoA (R03276, EC 5.1.2.3). Catalysed by 3-hydroxyacyl-CoA dehydrogenase / enoyl-CoA hydratase / 3-hydroxybutyryl-CoA epimerase: QR97_18075.
* Crotonoyl-CoA => Butanoyl-CoA. Butanoyl-CoA + NADP+ <=> Crotonoyl-CoA + NADPH + H+ (R09738, EC 1.3.1.86). Catalysed by crotonyl-CoA reductase: QR97_28980, QR97_30510.

## Modules complete in this genome
* GABA (gamma-Aminobutyrate) shunt (M00027)
